stearate biosynthesis IV in an organism or community that the file does not name
Subsystem of BF (cumbof/muODE), a genome-scale metabolic model of an organism or community that the file does not name. It holds 100 reactions and 11 genes.

reaction | equation | compartment | EC | gene rule | PMID
rxn00873_c0: Butanoate:CoA ligase (AMP-forming) | ATP + CoA + Butyrate => H+ + AMP + PPi + Butyryl-CoA | cytosol | 6.2.1.2, 6.2.1.3 | CR626927_1_305 or CR626927_1_3566 or CR626927_1_4193 or CR626927_1_453 | -
rxn00947_c0: Palmitate:CoA ligase (AMP-forming) | ATP + CoA + Palmitate => H+ + AMP + PPi + Palmitoyl-CoA | cytosol | 6.2.1.2, 6.2.1.3 | CR626927_1_305 or CR626927_1_3566 or CR626927_1_4193 or CR626927_1_453 | -
rxn05247_c0: FACOAL140(ISO) | ATP + CoA + fa1 => AMP + PPi + fa1coa | cytosol | 6.2.1.2, 6.2.1.3 | CR626927_1_305 or CR626927_1_3566 or CR626927_1_4193 or CR626927_1_453 | -
rxn05248_c0: FACOAL150(anteiso) | ATP + CoA + fa4 => AMP + PPi + fa4coa | cytosol | 6.2.1.2, 6.2.1.3 | CR626927_1_305 or CR626927_1_3566 or CR626927_1_4193 or CR626927_1_453 | -
rxn05249_c0: FACOAL150(ISO) | ATP + CoA + fa3 => AMP + PPi + fa3coa | cytosol | 6.2.1.2, 6.2.1.3 | CR626927_1_305 or CR626927_1_3566 or CR626927_1_4193 or CR626927_1_453 | -
rxn05250_c0: FACOAL160(ISO) | ATP + CoA + fa6 => AMP + PPi + fa6coa | cytosol | 6.2.1.2, 6.2.1.3 | CR626927_1_305 or CR626927_1_3566 or CR626927_1_4193 or CR626927_1_453 | -
rxn05251_c0: FACOAL170(anteiso) | ATP + CoA + fa12 => AMP + PPi + fa12coa | cytosol | 6.2.1.2, 6.2.1.3 | CR626927_1_305 or CR626927_1_3566 or CR626927_1_4193 or CR626927_1_453 | -
rxn05252_c0: FACOAL170(ISO) | ATP + CoA + fa11 => AMP + PPi + fa11coa | cytosol | 6.2.1.2, 6.2.1.3 | CR626927_1_305 or CR626927_1_3566 or CR626927_1_4193 or CR626927_1_453 | -
rxn05329_c0: (3R)-3-Hydroxybutanoyl-[acyl-carrier-protein] hydro-lyase | (R)-3-Hydroxybutanoyl-[acyl-carrier protein] => H2O + But-2-enoyl-[acyl-carrier protein] | cytosol | 4.2.1.59 | CR626927_1_789 | -
rxn07981_c0: 3-hydroxyacyl-[acyl-carrier-protein] dehydratase (n-C4:0) | (R)-3-Hydroxyacyl-[acyl-carrier protein] <=> H2O + But-2-enoyl-[acyl-carrier protein] | cytosol | 4.2.1.59 | CR626927_1_789 | -
rxn05330_c0: (3R)-3-Hydroxybutanoyl-[acyl-carrier-protein] hydro-lyase | D-3-Hydroxyhexanoyl-[acp] <=> H2O + (2E)-Hexenoyl-[acp] | cytosol | 2.3.1.85, 2.3.1.86 | CR626927_1_305 or CR626927_1_4193 or CR626927_1_453 or CR626927_1_789 | -
rxn05332_c0: (3R)-3-Hydroxypalmitoyl-[acyl-carrier-protein] hydro-lyase | R-3-hydroxypalmitoyl-acyl-carrierprotein- <=> H2O + (2E)-Hexadecenoyl-[acp] | cytosol | 2.3.1.85, 2.3.1.86 | CR626927_1_305 or CR626927_1_4193 or CR626927_1_453 or CR626927_1_789 | -
rxn05334_c0: (3R)-3-Hydroxybutanoyl-[acyl-carrier-protein] hydro-lyase | (R)-3-Hydroxyoctanoyl-[acyl-carrier protein] => H2O + (2E)-Octenoyl-[acp] | cytosol | 2.3.1.85, 2.3.1.86 | CR626927_1_305 or CR626927_1_4193 or CR626927_1_453 or CR626927_1_789 | -
rxn05335_c0: (3R)-3-Hydroxypalmitoyl-[acyl-carrier-protein] hydro-lyase | HMA <=> H2O + (2E)-Tetradecenoyl-[acp] | cytosol | 2.3.1.85, 2.3.1.86 | CR626927_1_305 or CR626927_1_4193 or CR626927_1_453 or CR626927_1_789 | -
rxn05336_c0: (3R)-3-Hydroxypalmitoyl-[acyl-carrier-protein]:NADP+ oxidoreductase | NADP + R-3-hydroxypalmitoyl-acyl-carrierprotein- <=> H+ + NADPH + 3-oxohexadecanoyl-acp | cytosol | 2.3.1.85, 2.3.1.86 | CR626927_1_305 or CR626927_1_4193 or CR626927_1_453 | -
rxn05337_c0: (3R)-3-Hydroxyhexanoyl-[acyl-carrier-protein]:NADP+ oxidoreductase | NADP + D-3-Hydroxyhexanoyl-[acp] <=> H+ + NADPH + 3-Oxohexanoyl-[acp] | cytosol | 2.3.1.85, 2.3.1.86 | CR626927_1_305 or CR626927_1_4193 or CR626927_1_453 | -
rxn05339_c0: (3R)-3-Hydroxybutanoyl-[acyl-carrier protein]:NADP+ oxidoreductase | NADP + (R)-3-Hydroxybutanoyl-[acyl-carrier protein] <=> H+ + NADPH + Acetoacetyl-ACP | cytosol | 2.3.1.85, 2.3.1.86 | CR626927_1_305 or CR626927_1_4193 or CR626927_1_453 | -
rxn05340_c0: (3R)-3-Hydroxydodecanoyl-[acyl-carrier-protein]:NADP+ oxidoreductase | NADP + D-3-Hydroxydodecanoyl-[acp] <=> H+ + NADPH + 3-oxododecanoyl-acp | cytosol | 2.3.1.85, 2.3.1.86 | CR626927_1_305 or CR626927_1_4193 or CR626927_1_453 | -
rxn05341_c0: (3R)-3-Hydroxyoctanoyl-[acyl-carrier-protein]:NADP+ oxidoreductase | NADP + (R)-3-Hydroxyoctanoyl-[acyl-carrier protein] <=> H+ + NADPH + 3-oxooctanoyl-acp | cytosol | 2.3.1.85, 2.3.1.86 | CR626927_1_305 or CR626927_1_4193 or CR626927_1_453 | -
rxn05342_c0: (3R)-3-Hydroxytetradecanoyl-[acyl-carrier-protein]:NADP+ oxidoreductase | NADP + HMA <=> H+ + NADPH + 3-oxotetradecanoyl-acp | cytosol | 2.3.1.85, 2.3.1.86 | CR626927_1_305 or CR626927_1_4193 or CR626927_1_453 | -
rxn05343_c0: Octanoyl-[acyl-carrier protein]:malonyl-[acyl-carrier-protein] C-acyltransferase (decarboxylating) | H+ + Octanoyl-ACP + Malonyl-acyl-carrierprotein- => CO2 + 3-oxodecanoyl-acp + ACP | cytosol | 2.3.1.85, 2.3.1.86 | CR626927_1_167 or CR626927_1_2978 or CR626927_1_305 or CR626927_1_3833 or CR626927_1_4193 or CR626927_1_453 | -
rxn05338_c0: (3R)-3-Hydroxydecanoyl-[acyl-carrier-protein]:NADP+ oxidoreductase | H+ + NADPH + 3-oxodecanoyl-acp => NADP + (R)-3-Hydroxydecanoyl-[acyl-carrier protein] | cytosol | 2.3.1.85, 2.3.1.86 | CR626927_1_305 or CR626927_1_4193 or CR626927_1_453 | -
rxn05333_c0: (3R)-3-Hydroxybutanoyl-[acyl-carrier-protein] hydro-lyase | (R)-3-Hydroxydecanoyl-[acyl-carrier protein] <=> H2O + (2E)-Decenoyl-[acp] | cytosol | 2.3.1.85, 2.3.1.86 | CR626927_1_305 or CR626927_1_4193 or CR626927_1_453 or CR626927_1_789 | -
rxn05344_c0: Tetradecanoyl-[acyl-carrier protein]:malonyl-[acyl-carrier-protein] C-acyltransferase (decarboxylating) | H+ + Myristoyl-ACP + Malonyl-acyl-carrierprotein- => CO2 + 3-oxohexadecanoyl-acp + ACP | cytosol | 2.3.1.85, 2.3.1.86 | CR626927_1_167 or CR626927_1_2978 or CR626927_1_305 or CR626927_1_3833 or CR626927_1_4193 or CR626927_1_453 | -
rxn05345_c0: dodecanoyl-[acyl-carrier-protein]:malonyl-[acyl-carrier-protein] C-acyltransferase (decarboxylating) | H+ + Dodecanoyl-ACP + Malonyl-acyl-carrierprotein- => CO2 + 3-oxotetradecanoyl-acp + ACP | cytosol | 2.3.1.85, 2.3.1.86 | CR626927_1_167 or CR626927_1_2978 or CR626927_1_305 or CR626927_1_3833 or CR626927_1_4193 or CR626927_1_453 | -
rxn05346_c0: butyryl-[acyl-carrier protein]:malonyl-[acyl-carrier-protein] C-acyltransferase (decarboxylating) | H+ + Butyryl-ACP + Malonyl-acyl-carrierprotein- => CO2 + 3-Oxohexanoyl-[acp] + ACP | cytosol | 2.3.1.85, 2.3.1.86 | CR626927_1_167 or CR626927_1_2978 or CR626927_1_305 or CR626927_1_3833 or CR626927_1_4193 or CR626927_1_453 | -
rxn05347_c0: Acyl-[acyl-carrier-protein]:malonyl-[acyl-carrier-protein] C-acyltransferase (decarboxylating) | H+ + Malonyl-acyl-carrierprotein- + Acetyl-ACP => CO2 + Acetoacetyl-ACP + ACP | cytosol | 2.3.1.85, 2.3.1.86 | CR626927_1_167 or CR626927_1_2978 or CR626927_1_305 or CR626927_1_3833 or CR626927_1_4193 or CR626927_1_453 | -
rxn05348_c0: Decanoyl-[acyl-carrier protein]:malonyl-[acyl-carrier-protein] C-acyltransferase (decarboxylating) | H+ + Decanoyl-ACP + Malonyl-acyl-carrierprotein- => CO2 + 3-oxododecanoyl-acp + ACP | cytosol | 2.3.1.85, 2.3.1.86 | CR626927_1_167 or CR626927_1_2978 or CR626927_1_305 or CR626927_1_3833 or CR626927_1_4193 or CR626927_1_453 | -
rxn05350_c0: hexanoyl-[acyl-carrier protein]:malonyl-[acyl-carrier-protein] C-acyltransferase (decarboxylating) | H+ + Hexanoyl-ACP + Malonyl-acyl-carrierprotein- => CO2 + 3-oxooctanoyl-acp + ACP | cytosol | 2.3.1.85, 2.3.1.86 | CR626927_1_167 or CR626927_1_2978 or CR626927_1_305 or CR626927_1_3833 or CR626927_1_4193 or CR626927_1_453 | -
rxn05360_c0: 4-methyl-3-oxo-hexanoyl-ACP:NADP+ oxidoreductase | H+ + NADPH + 4-methyl-3-oxo-hexanoyl-ACP <=> NADP + 4-methyl-3-hydroxy-hexanoyl-ACP | cytosol | 1.1.1.100 | - | -
rxn05364_c0: 6-methyl-3-oxo-octanoyl-ACP:NADP+ oxidoreductase | H+ + NADPH + 6-methyl-3-oxo-octanoyl-ACP <=> NADP + 6-methyl-3-hydroxy-octanoyl-ACP | cytosol | 1.1.1.100 | - | -
rxn05368_c0: 8-methyl-3-oxo-decanoyl-ACP:NADP+ oxidoreductase | H+ + NADPH + 8-methyl-3-oxo-decanoyl-ACP <=> NADP + 8-methyl-3-hydroxy-decanoyl-ACP | cytosol | 1.1.1.100 | - | -
rxn05372_c0: 10-methyl-3-oxo-dodecanoyl-ACP:NADP+ oxidoreductase | H+ + NADPH + 10-methyl-3-oxo-dodecanoyl-ACP <=> NADP + 10-methyl-3-hydroxy-dodecanoyl-ACP | cytosol | 1.1.1.100 | - | -
rxn05376_c0: 12-methyl-3-oxo-tetra-decanoyl-ACP:NADP+ oxidoreductase | H+ + NADPH + 12-methyl-3-oxo-tetra-decanoyl-ACP <=> NADP + 12-methyl-3-hydroxy-tetra-decanoyl-ACP | cytosol | 1.1.1.100 | - | -
rxn05380_c0: 14-methyl-3-oxo-hexa-decanoyl-ACP:NADP+ oxidoreductase | H+ + NADPH + 14-methyl-3-oxo-hexa-decanoyl-ACP <=> NADP + 14-methyl-3-hydroxy-hexa-decanoyl-ACP | cytosol | 1.1.1.100 | - | -
rxn05385_c0: 5-methyl-3-oxo-hexanoyl-ACP:NADP+ oxidoreductase | H+ + NADPH + 5-methyl-3-oxo-hexanoyl-ACP <=> NADP + 5-methyl-3-hydroxy-hexanoyl-ACP | cytosol | 1.1.1.100 | - | -
rxn05389_c0: 7-methyl-3-oxo-octanoyl-ACP:NADP+ oxidoreductase | H+ + NADPH + 7-methyl-3-oxo-octanoyl-ACP <=> NADP + 7-methyl-3-hydroxy-octanoyl-ACP | cytosol | 1.1.1.100 | - | -
rxn05393_c0: 9-methyl-3-oxo-decanoyl-ACP:NADP+ oxidoreductase | H+ + NADPH + 9-methyl-3-oxo-decanoyl-ACP <=> NADP + 9-methyl-3-hydroxy-decanoyl-ACP | cytosol | 1.1.1.100 | - | -
rxn05397_c0: 11-methyl-3-oxo-dodecanoyl-ACP:NADP+ oxidoreductase | H+ + NADPH + 11-methyl-3-oxo-dodecanoyl-ACP <=> NADP + 11-methyl-3-hydroxy-dodecanoyl-ACP | cytosol | 1.1.1.100 | - | -
rxn05401_c0: 13-methyl-3-oxo-tetra-decanoyl-ACP:NADP+ oxidoreductase | H+ + NADPH + 13-methyl-3-oxo-tetra-decanoyl-ACP <=> NADP + 13-methyl-3-hydroxy-tetra-decanoyl-ACP | cytosol | 1.1.1.100 | - | -
rxn05405_c0: 15-methyl-3-oxo-hexa-decanoyl-ACP:NADP+ oxidoreductase | H+ + NADPH + 15-methyl-3-oxo-hexa-decanoyl-ACP <=> NADP + 15-methyl-3-hydroxy-hexa-decanoyl-ACP | cytosol | 1.1.1.100 | - | -
rxn05410_c0: 4-methyl-3-oxo-pentanoyl-ACP:NADP+ oxidoreductase | H+ + NADPH + 4-methyl-3-oxo-pentanoyl-ACP <=> NADP + 4-methyl-3-hydroxy-pentanoyl-ACP | cytosol | 1.1.1.100 | - | -
rxn05414_c0: 6-methyl-3-oxo-heptanoyl-ACP:NADP+ oxidoreductase | H+ + NADPH + 6-methyl-3-oxo-heptanoyl-ACP <=> NADP + 6-methyl-3-hydroxy-heptanoyl-ACP | cytosol | 1.1.1.100 | - | -
rxn05418_c0: 8-methyl-3-oxo-nonanoyl-ACP:NADP+ oxidoreductase | H+ + NADPH + 8-methyl-3-oxo-nonanoyl-ACP <=> NADP + 8-methyl-3-hydroxy-nonanoyl-ACP | cytosol | 1.1.1.100 | - | -
rxn05422_c0: 10-methyl-3-oxo-undecanoyl-ACP:NADP+ oxidoreductase | H+ + NADPH + 10-methyl-3-oxo-undecanoyl-ACP <=> NADP + 10-methyl-3-hydroxy-undecanoyl-ACP | cytosol | 1.1.1.100 | - | -
rxn05426_c0: 12-methyl-3-oxo-tridecanoyl-ACP:NADP+ oxidoreductase | H+ + NADPH + 12-methyl-3-oxo-tridecanoyl-ACP <=> NADP + 12-methyl-3-hydroxy-tridecanoyl-ACP | cytosol | 1.1.1.100 | - | -
rxn05430_c0: 14-methyl-3-oxo-pentadecanoyl-ACP:NADP+ oxidoreductase | H+ + NADPH + 14-methyl-3-oxo-pentadecanoyl-ACP <=> NADP + 14-methyl-3-hydroxy-pentadecanoyl-ACP | cytosol | 1.1.1.100 | - | -
rxn05461_c0: 3-Hydroxyoctodecanoyl-ACP:NADP+ oxidoreductase | H+ + NADPH + 3-Oxooctodecanoyl-ACP <=> NADP + 3-Hydroxyoctodecanoyl-ACP | cytosol | 1.1.1.100 | - | -
rxn06556_c0: Dodecanoyl-[acyl-carrier-protein] hydrolase | H2O + Dodecanoyl-ACP => H+ + ACP + ddca | cytosol | 3.1.2.21 | CR626927_1_1211 or CR626927_1_1995 or CR626927_1_3795 | -
rxn09452_c0: acyl-coenzyme A ligase | ATP + CoA + ddca => H+ + AMP + PPi + Lauroyl-CoA | cytosol | 6.2.1.2, 6.2.1.3 | CR626927_1_305 or CR626927_1_3566 or CR626927_1_4193 or CR626927_1_453 | -
rxn06698_c0: (3R)-3-Hydroxypalmitoyl-[acyl-carrier protein] hydro-lyase | R-3-hydroxypalmitoyl-acyl-carrierprotein- <=> H2O + 2-Hexadecenoyl-[acyl-carrier protein] | cytosol | 4.2.1.59 | CR626927_1_789 | -
rxn07997_c0: 3-oxoacyl-[acyl-carrier-protein] synthase (n-C12:1) | H+ + Malonyl-acyl-carrierprotein- + cis-dec-3-enoyl-[acyl-carrier protein] => CO2 + ACP + 3-oxo-cis-dodec-5-enoyl-[acyl-carrier protein] | cytosol | 2.3.1.179, 2.3.1.41 | CR626927_1_167 | -
rxn07987_c0: 3-oxoacyl-[acyl-carrier-protein] reductase (n-C12:1) | H+ + NADPH + 3-oxo-cis-dodec-5-enoyl-[acyl-carrier protein] <=> NADP + (R)-3-hydroxy-cis-dodec-5-enoyl-[acyl-carrier protein] | cytosol | 1.1.1.100 | - | -
rxn07976_c0: 3-hydroxyacyl-[acyl-carrier-protein] dehydratase (n-C12:1) | (R)-3-hydroxy-cis-dodec-5-enoyl-[acyl-carrier protein] => H2O + trans-3-cis-5-dodecenoyl-[acyl-carrier protein] | cytosol | 4.2.1.59 | CR626927_1_789 | -
rxn07998_c0: 3-oxoacyl-[acyl-carrier-protein] synthase (n-C14:1) | H+ + Malonyl-acyl-carrierprotein- + cis-dodec-5-enoyl-[acyl-carrier protein] => CO2 + ACP + 3-oxo-cis-myristol-7-eoyl-[acyl-carrier protein] | cytosol | 2.3.1.179, 2.3.1.41 | CR626927_1_167 | -
rxn07989_c0: 3-oxoacyl-[acyl-carrier-protein] reductase (n-C14:1) | H+ + NADPH + 3-oxo-cis-myristol-7-eoyl-[acyl-carrier protein] <=> NADP + (R)-3-hydroxy-cis-myristol-7-eoyl-[acyl-carrier protein] | cytosol | 1.1.1.100 | - | -
rxn07977_c0: 3-hydroxyacyl-[acyl-carrier-protein] dehydratase (n-C14:1) | (R)-3-hydroxy-cis-myristol-7-eoyl-[acyl-carrier protein] => H2O + trans-3-cis-7-myristoleoyl-[acyl-carrier protein] | cytosol | 4.2.1.59 | CR626927_1_789 | -
rxn08000_c0: 3-oxoacyl-[acyl-carrier-protein] synthase (n-C16:1) | H+ + Malonyl-acyl-carrierprotein- + Tetradecenoyl-ACP => CO2 + ACP + 3-oxo-cis-palm-9-eoyl-[acyl-carrier protein] | cytosol | 2.3.1.179, 2.3.1.41 | CR626927_1_167 | -
rxn07991_c0: 3-oxoacyl-[acyl-carrier-protein] reductase (n-C16:1) | H+ + NADPH + 3-oxo-cis-palm-9-eoyl-[acyl-carrier protein] <=> NADP + (R)-3-hydroxy-cis-palm-9-eoyl-[acyl-carrier protein] | cytosol | 1.1.1.100 | - | -
rxn07978_c0: 3-hydroxyacyl-[acyl-carrier-protein] dehydratase (n-C16:1) | (R)-3-hydroxy-cis-palm-9-eoyl-[acyl-carrier protein] => H2O + trans-3-cis-9-palmitoleoyl-[acyl-carrier protein] | cytosol | 4.2.1.59 | CR626927_1_789 | -
rxn08001_c0: 3-oxoacyl-[acyl-carrier-protein] synthase (n-C18:0) | H+ + Malonyl-acyl-carrierprotein- + Palmitoyl-ACP => CO2 + ACP + 3-Oxooctadecanoyl-[acyl-carrier protein] | cytosol | 2.3.1.179, 2.3.1.41 | CR626927_1_167 | -
rxn07992_c0: 3-oxoacyl-[acyl-carrier-protein] reductase (n-C18:0) | H+ + NADPH + 3-Oxooctadecanoyl-[acyl-carrier protein] <=> NADP + R-3-Hydroxyoctadecanoyl-acyl-carrierprotein- | cytosol | 1.1.1.100 | - | -
rxn07979_c0: 3-hydroxyacyl-[acyl-carrier-protein] dehydratase (n-C18:0) | R-3-Hydroxyoctadecanoyl-acyl-carrierprotein- => H2O + trans-octadec-2-enoyl-[acyl-carrier protein] | cytosol | 4.2.1.59 | CR626927_1_789 | -
rxn08002_c0: 3-oxoacyl-[acyl-carrier-protein] synthase (n-C18:1) | H+ + Malonyl-acyl-carrierprotein- + Hexadecenoyl-ACP => CO2 + ACP + 3-oxo-cis-vacc-11-enoyl-[acyl-carrier protein] | cytosol | 2.3.1.179, 2.3.1.41 | CR626927_1_167 | -
rxn07993_c0: 3-oxoacyl-[acyl-carrier-protein] reductase (n-C18:1) | H+ + NADPH + 3-oxo-cis-vacc-11-enoyl-[acyl-carrier protein] <=> NADP + (R)-3-hydroxy-cis-vacc-11-enoyl-[acyl-carrier protein] | cytosol | 1.1.1.100 | - | -
rxn07980_c0: 3-hydroxyacyl-[acyl-carrier-protein] dehydratase (n-C18:1) | (R)-3-hydroxy-cis-vacc-11-enoyl-[acyl-carrier protein] => H2O + trans-3-cis-11-vacceoyl-[acyl-carrier protein] | cytosol | 4.2.1.59 | CR626927_1_789 | -
rxn08433_c0: fatty-acyl-ACP hydrolase | H2O + Decanoyl-ACP => H+ + ACP + Decanoate | cytosol | 3.1.2.14 | - | -
rxn09453_c0: fatty-acid--CoA ligase (decanoate), peroxisomal | ATP + CoA + Decanoate => H+ + AMP + PPi + Decanoyl-CoA | cytosol | 6.2.1.2, 6.2.1.3 | CR626927_1_305 or CR626927_1_3566 or CR626927_1_4193 or CR626927_1_453 | -
rxn08434_c0: fatty-acyl-ACP hydrolase | H2O + Myristoyl-ACP => H+ + ACP + Myristic acid | cytosol | 3.1.2.14 | - | -
rxn05736_c0: acyl-coenzyme A ligase | ATP + CoA + Myristic acid => H+ + AMP + PPi + Myristoyl-CoA | cytosol | 6.2.1.2, 6.2.1.3 | CR626927_1_305 or CR626927_1_3566 or CR626927_1_4193 or CR626927_1_453 | -
rxn08438_c0: fatty-acyl-ACP hydrolase | H2O + Octanoyl-ACP => H+ + ACP + octanoate | cytosol | 3.1.2.14 | - | -
rxn09444_c0: octanoyl-CoA ligase | ATP + CoA + octanoate => H+ + AMP + PPi + Octanoyl-CoA | cytosol | 6.2.1.2, 6.2.1.3 | CR626927_1_305 or CR626927_1_3566 or CR626927_1_4193 or CR626927_1_453 | -
rxn08448_c0: fatty-acid-CoA ligase (decanoate transport via vectoral Co-A coupling) | ATP [cytosol] + CoA [cytosol] + H+ [extracellular space] + Decanoate [extracellular space] => 2 H+ [cytosol] + AMP [cytosol] + PPi [cytosol] + Decanoyl-CoA [cytosol] | several | 6.2.1.2, 6.2.1.3 | CR626927_1_305 or CR626927_1_3566 or CR626927_1_4193 or CR626927_1_453 | -
rxn08449_c0: fatty-acid-CoA ligase (dodecanoate transport via vectoral Co-A coupling) | ATP [cytosol] + CoA [cytosol] + H+ [extracellular space] + ddca [extracellular space] => 2 H+ [cytosol] + AMP [cytosol] + PPi [cytosol] + Lauroyl-CoA [cytosol] | several | 6.2.1.2, 6.2.1.3 | CR626927_1_305 or CR626927_1_3566 or CR626927_1_4193 or CR626927_1_453 | -
rxn08450_c0: fatty-acid-CoA ligase (tetradecanoate transport via vectoral Co-A coupling) | ATP [cytosol] + CoA [cytosol] + H+ [extracellular space] + Myristic acid [extracellular space] => 2 H+ [cytosol] + AMP [cytosol] + PPi [cytosol] + Myristoyl-CoA [cytosol] | several | 6.2.1.2, 6.2.1.3 | CR626927_1_305 or CR626927_1_3566 or CR626927_1_4193 or CR626927_1_453 | -
rxn08451_c0: fatty-acid-CoA ligase (tetradecenoate transport via vectoral Co-A coupling) | ATP [cytosol] + CoA [cytosol] + H+ [extracellular space] + tetradecenoate [extracellular space] => H+ [cytosol] + AMP [cytosol] + PPi [cytosol] + Tetradecenoyl-CoA [cytosol] | several | 6.2.1.2, 6.2.1.3 | CR626927_1_305 or CR626927_1_3566 or CR626927_1_4193 or CR626927_1_453 | -
rxn08452_c0: fatty-acid-CoA ligase (hexadecanoate transport via vectoral Co-A coupling) | ATP [cytosol] + CoA [cytosol] + H+ [extracellular space] + Palmitate [extracellular space] => 2 H+ [cytosol] + AMP [cytosol] + PPi [cytosol] + Palmitoyl-CoA [cytosol] | several | 6.2.1.2, 6.2.1.3 | CR626927_1_305 or CR626927_1_3566 or CR626927_1_4193 or CR626927_1_453 | -
rxn08453_c0: fatty-acid-CoA ligase (hexadecenoate transport via vectoral Co-A coupling) | ATP [cytosol] + CoA [cytosol] + H+ [extracellular space] + hexadecenoate [extracellular space] => H+ [cytosol] + AMP [cytosol] + PPi [cytosol] + Hexadecenoyl-CoA [cytosol] | several | 6.2.1.2, 6.2.1.3 | CR626927_1_305 or CR626927_1_3566 or CR626927_1_4193 or CR626927_1_453 | -
rxn08454_c0: fatty-acid-CoA ligase (octadecanoate transport via vectoral Co-A coupling) | ATP [cytosol] + CoA [cytosol] + H+ [extracellular space] + ocdca [extracellular space] => 2 H+ [cytosol] + AMP [cytosol] + PPi [cytosol] + strcoa [cytosol] | several | 6.2.1.2, 6.2.1.3 | CR626927_1_305 or CR626927_1_3566 or CR626927_1_4193 or CR626927_1_453 | -
rxn08455_c0: fatty-acid-CoA ligase (octadecenoate transport via vectoral Co-A coupling) | ATP [cytosol] + CoA [cytosol] + H+ [extracellular space] + octadecenoate [extracellular space] => H+ [cytosol] + AMP [cytosol] + PPi [cytosol] + Octadecenoyl-CoA [cytosol] | several | 6.2.1.2, 6.2.1.3 | CR626927_1_305 or CR626927_1_3566 or CR626927_1_4193 or CR626927_1_453 | -
rxn08456_c0: fatty-acid-CoA ligase (hexanoate transport via vectoral Co-A coupling) | ATP [cytosol] + CoA [cytosol] + H+ [extracellular space] + Hexanoate [extracellular space] => 2 H+ [cytosol] + AMP [cytosol] + PPi [cytosol] + Hexanoyl-CoA [cytosol] | several | 6.2.1.2, 6.2.1.3 | CR626927_1_305 or CR626927_1_3566 or CR626927_1_4193 or CR626927_1_453 | -
rxn08457_c0: fatty-acid-CoA ligase (octanoate transport via vectoral Co-A coupling) | ATP [cytosol] + CoA [cytosol] + H+ [extracellular space] + octanoate [extracellular space] => 2 H+ [cytosol] + AMP [cytosol] + PPi [cytosol] + Octanoyl-CoA [cytosol] | several | 6.2.1.2, 6.2.1.3 | CR626927_1_305 or CR626927_1_3566 or CR626927_1_4193 or CR626927_1_453 | -
rxn09447_c0: fatty-acid--CoA ligase (octadecynoate) | ATP + CoA + octadecynoate => AMP + PPi + Octadecynoyl-CoA | cytosol | 6.2.1.2, 6.2.1.3 | CR626927_1_305 or CR626927_1_3566 or CR626927_1_4193 or CR626927_1_453 | -
rxn09456_c0: fatty-acyl-ACP hydrolase | H2O + Octadecanoyl-ACP => H+ + ACP + ocdca | cytosol | 3.1.2.14 | - | -
rxn09449_c0: acyl-coenzyme A ligase | ATP + CoA + ocdca => H+ + AMP + PPi + strcoa | cytosol | 6.2.1.2, 6.2.1.3 | CR626927_1_305 or CR626927_1_3566 or CR626927_1_4193 or CR626927_1_453 | -
rxn10019_c0: fatty-acid--CoA ligase (Iso-C16:1) | ATP + CoA + Fatty acid (Iso-C16:1) <=> H+ + AMP + PPi + Iso-C16:1 CoA | cytosol | 6.2.1.2, 6.2.1.3 | CR626927_1_305 or CR626927_1_3566 or CR626927_1_4193 or CR626927_1_453 | -
rxn10020_c0: fatty-acid--CoA ligase (anteiso-C17:1) | ATP + CoA + Fatty acid (Anteiso-C17:1) <=> H+ + AMP + PPi + Anteiso-C17:1 CoA | cytosol | 6.2.1.2, 6.2.1.3 | CR626927_1_305 or CR626927_1_3566 or CR626927_1_4193 or CR626927_1_453 | -
rxn10021_c0: fatty-acid--CoA ligase (Iso-C17:1) | ATP + CoA + Fatty acid (Iso-C17:1) <=> H+ + AMP + PPi + Iso-C17:1 CoA | cytosol | 6.2.1.2, 6.2.1.3 | CR626927_1_305 or CR626927_1_3566 or CR626927_1_4193 or CR626927_1_453 | -
rxn10404_c0: fatty-acid--CoA ligase (Iso-C14:0) | ATP + CoA + fa1 => AMP + PPi + Iso-C14:0 CoA | cytosol | 6.2.1.2, 6.2.1.3 | CR626927_1_305 or CR626927_1_3566 or CR626927_1_4193 or CR626927_1_453 | -
rxn10405_c0: fatty-acid--CoA ligase (anteiso-C15:0) | ATP + CoA + fa4 => AMP + PPi + Anteiso-C15:0 CoA | cytosol | 6.2.1.2, 6.2.1.3 | CR626927_1_305 or CR626927_1_3566 or CR626927_1_4193 or CR626927_1_453 | -
rxn10406_c0: fatty-acid--CoA ligase (Iso-C15:0) | ATP + CoA + fa3 => AMP + PPi + Iso-C15:0 CoA | cytosol | 6.2.1.2, 6.2.1.3 | CR626927_1_305 or CR626927_1_3566 or CR626927_1_4193 or CR626927_1_453 | -
rxn10407_c0: fatty-acid--CoA ligase (Iso-C16:0) | ATP + CoA + fa6 => AMP + PPi + Iso-C16:0 CoA | cytosol | 6.2.1.2, 6.2.1.3 | CR626927_1_305 or CR626927_1_3566 or CR626927_1_4193 or CR626927_1_453 | -
rxn10409_c0: fatty-acid--CoA ligase (Iso-C17:0) | ATP + CoA + fa11 => AMP + PPi + Iso-C17:0 CoA | cytosol | 6.2.1.2, 6.2.1.3 | CR626927_1_305 or CR626927_1_3566 or CR626927_1_4193 or CR626927_1_453 | -
rxn12282_c0: acyl coa transferase (c18:1(c9)) | ATP + CoA + Oleate => H+ + AMP + PPi + cis-octadec-9-enoyl-coa | cytosol | 6.2.1.2, 6.2.1.3 | CR626927_1_305 or CR626927_1_3566 or CR626927_1_4193 or CR626927_1_453 | -
rxn13667_c0: b-ketoacyl synthetase (Iso-C14:0) | 12 H+ + 8 NADPH + 4 Malonyl-acyl-carrierprotein- + Iso-C6:0 ACP => 4 CO2 + 4 H2O + 8 NADP + 4 ACP + Iso-C14:0 ACP | cytosol | 2.3.1.179, 2.3.1.41 | CR626927_1_167 | -
rxn13668_c0: b-ketoacyl synthetase (Iso-C15:0) | 12 H+ + 8 NADPH + 4 Malonyl-acyl-carrierprotein- + Iso-C7:0 ACP => 4 CO2 + 4 H2O + 8 NADP + 4 ACP + iso-C15:0 ACP | cytosol | 2.3.1.179, 2.3.1.41 | CR626927_1_167 | -
rxn13669_c0: b-ketoacyl synthetase (C15:0) | 15 H+ + 10 NADPH + 5 Malonyl-acyl-carrierprotein- + Fatty Acid (n-C5:0 ACP) => 5 CO2 + 5 H2O + 10 NADP + 5 ACP + pentadecanoyl-ACP (n-C15:0ACP) | cytosol | 2.3.1.179, 2.3.1.41 | CR626927_1_167 | -
rxn13671_c0: b-ketoacyl synthetase (Iso-C16:0) | 15 H+ + 10 NADPH + 5 Malonyl-acyl-carrierprotein- + Iso-C6:0 ACP => 5 CO2 + 5 H2O + 10 NADP + 5 ACP + Iso-C16:0 ACP | cytosol | 2.3.1.179, 2.3.1.41 | CR626927_1_167 | -
rxn13673_c0: b-ketoacyl synthetase (C17:0) | 18 H+ + 12 NADPH + 6 Malonyl-acyl-carrierprotein- + Fatty Acid (n-C5:0 ACP) => 6 CO2 + 6 H2O + 12 NADP + 6 ACP + heptadecanoyl-ACP (n-C17:0ACP) | cytosol | 2.3.1.179, 2.3.1.41 | CR626927_1_167 | -
rxn34724_c0: RXN-9548 | H2O + Stearoyl-[acyl-carrier protein] => H+ + ACP + ocdca | cytosol | 3.1.2.14 | - | -

Genes: CR626927_1_305, CR626927_1_3566, CR626927_1_4193, CR626927_1_453, CR626927_1_789, CR626927_1_167, CR626927_1_2978, CR626927_1_3833, CR626927_1_1211, CR626927_1_1995, CR626927_1_3795